A KEGG organism pathway
Organism: Corynebacterium felinum (Prokaryotes > Bacteria > Actinomycetota > Corynebacterium)
The steps and any description are KEGG's general ones. This genome's genes are matched to them by orthology.

Reaction sequence 1:
1. Pyruvate => (S)-2-Acetolactate. (S)-2-Acetolactate + CO2 <=> 2 Pyruvate (R00226, EC 2.2.1.6). Catalysed by acetolactate synthase I/II/III large subunit: ilvB (CFELI_05565); acetolactate synthase I/III small subunit: ilvH (CFELI_05570).
2. (S)-2-Acetolactate <=> 3-Hydroxy-3-methyl-2-oxobutanoic acid (R05071, EC 1.1.1.86). Catalysed by ketol-acid reductoisomerase: ilvC (CFELI_05575).
3. 3-Hydroxy-3-methyl-2-oxobutanoic acid => (R)-2,3-Dihydroxy-3-methylbutanoate. (R)-2,3-Dihydroxy-3-methylbutanoate + NADP+ <=> 3-Hydroxy-3-methyl-2-oxobutanoic acid + NADPH + H+ (R04440, EC 1.1.1.86). Catalysed by ketol-acid reductoisomerase: ilvC.
* Alternative to steps 2-3: (S)-2-Acetolactate => (R)-2,3-Dihydroxy-3-methylbutanoate. (R)-2,3-Dihydroxy-3-methylbutanoate + NADP+ <=> (S)-2-Acetolactate + NADPH + H+ (R04439, EC 1.1.1.86). Catalysed by ketol-acid reductoisomerase: ilvC.
4. (R)-2,3-Dihydroxy-3-methylbutanoate => 3-Methyl-2-oxobutanoic acid. (R)-2,3-Dihydroxy-3-methylbutanoate <=> 3-Methyl-2-oxobutanoic acid + H2O (R04441, EC 4.2.1.9). Catalysed by dihydroxy-acid dehydratase: ilvD (CFELI_05545).
5. 3-Methyl-2-oxobutanoic acid <=> L-Valine. L-Valine + 2-Oxoglutarate <=> 3-Methyl-2-oxobutanoic acid + L-Glutamate (R01214, EC 2.6.1.42). Catalysed by branched-chain amino acid aminotransferase: ilvE (CFELI_09615).
6. New starting compound: 2-Oxobutanoate => (S)-2-Aceto-2-hydroxybutanoate. Pyruvate + 2-Oxobutanoate <=> (S)-2-Aceto-2-hydroxybutanoate + CO2 (R08648, EC 2.2.1.6). Catalysed by acetolactate synthase I/II/III large subunit: ilvB; acetolactate synthase I/III small subunit: ilvH.
7. (S)-2-Aceto-2-hydroxybutanoate <=> (R)-3-Hydroxy-3-methyl-2-oxopentanoate (R05069, EC 1.1.1.86). Catalysed by ketol-acid reductoisomerase: ilvC.
8. (R)-3-Hydroxy-3-methyl-2-oxopentanoate => (R)-2,3-Dihydroxy-3-methylpentanoate. (R)-2,3-Dihydroxy-3-methylpentanoate + NADP+ <=> (R)-3-Hydroxy-3-methyl-2-oxopentanoate + NADPH + H+ (R05068, EC 1.1.1.86). Catalysed by ketol-acid reductoisomerase: ilvC.
9. (R)-2,3-Dihydroxy-3-methylpentanoate => (S)-3-Methyl-2-oxopentanoic acid. (R)-2,3-Dihydroxy-3-methylpentanoate <=> (S)-3-Methyl-2-oxopentanoic acid + H2O (R05070, EC 4.2.1.9). Catalysed by dihydroxy-acid dehydratase: ilvD.
10. (S)-3-Methyl-2-oxopentanoic acid <=> L-Isoleucine. L-Isoleucine + 2-Oxoglutarate <=> (S)-3-Methyl-2-oxopentanoic acid + L-Glutamate (R02199, EC 2.6.1.42). Catalysed by branched-chain amino acid aminotransferase: ilvE.

Reaction sequence 2 (genes listed for only part of it):
1. L-Aspartate => 4-Phospho-L-aspartate. ATP + L-Aspartate <=> ADP + 4-Phospho-L-aspartate (R00480, EC 2.7.2.4). Catalysed by aspartate kinase: lysC (CFELI_00980).
2. 4-Phospho-L-aspartate => L-Aspartate 4-semialdehyde. L-Aspartate 4-semialdehyde + Orthophosphate + NADP+ <=> 4-Phospho-L-aspartate + NADPH + H+ (R02291, EC 1.2.1.11). Catalysed by aspartate-semialdehyde dehydrogenase: asd (CFELI_00985).
3. L-Aspartate 4-semialdehyde => L-Homoserine. L-Homoserine + NAD+ <=> L-Aspartate 4-semialdehyde + NADH + H+ (R01773, EC 1.1.1.3). Catalysed by homoserine dehydrogenase: hom (CFELI_05185). Alternatively: L-Homoserine + NADP+ <=> L-Aspartate 4-semialdehyde + NADPH + H+ (R01775, EC 1.1.1.3). Catalysed by homoserine dehydrogenase: hom.
4. L-Homoserine => O-Succinyl-L-homoserine. Succinyl-CoA + L-Homoserine <=> CoA + O-Succinyl-L-homoserine (R01777, EC 2.3.1.46). Catalysed by homoserine O-acetyltransferase/O-succinyltransferase: metX (CFELI_02615).
5. O-Succinyl-L-homoserine => L-Cystathionine. O-Succinyl-L-homoserine + L-Cysteine <=> L-Cystathionine + Succinate (R03260, EC 2.5.1.48). Catalysed by cystathionine gamma-synthase: metB (CFELI_11055).
6. From the product of step 3: L-Homoserine => O-Phospho-L-homoserine. ATP + L-Homoserine <=> ADP + O-Phospho-L-homoserine (R01771, EC 2.7.1.39). Catalysed by homoserine kinase: thrB (CFELI_05190).
7. O-Phospho-L-homoserine => L-Cystathionine. Reaction R13363. No gene is listed for this step.
8. L-Cystathionine => L-Homocysteine. L-Cystathionine + H2O <=> L-Homocysteine + Ammonia + Pyruvate (R01286, EC 4.4.1.13). Catalysed by cysteine-S-conjugate beta-lyase: patB (CFELI_10400).
9. L-Homocysteine => L-Methionine. 5-Methyltetrahydrofolate + L-Homocysteine <=> Tetrahydrofolate + L-Methionine (R00946, EC 2.1.1.13). Catalysed by 5-methyltetrahydrofolate--homocysteine methyltransferase: metH (CFELI_07020). Alternatively: 5-Methyltetrahydropteroyltri-L-glutamate + L-Homocysteine <=> Tetrahydropteroyltri-L-glutamate + L-Methionine (R04405, EC 2.1.1.14). Catalysed by 5-methyltetrahydropteroyltriglutamate--homocysteine methyltransferase: metE (CFELI_09815).

Reaction sequence 3:
1. 5-Phospho-alpha-D-ribose 1-diphosphate => 1-(5-Phospho-D-ribosyl)-ATP. 1-(5-Phospho-D-ribosyl)-ATP + Diphosphate <=> ATP + 5-Phospho-alpha-D-ribose 1-diphosphate (R01071, EC 2.4.2.17). Catalysed by ATP phosphoribosyltransferase: hisG (CFELI_07000).
2. 1-(5-Phospho-D-ribosyl)-ATP => Phosphoribosyl-AMP. 1-(5-Phospho-D-ribosyl)-ATP + H2O <=> Phosphoribosyl-AMP + Diphosphate (R04035, EC 3.6.1.31). Catalysed by phosphoribosyl-ATP pyrophosphohydrolase: hisE (CFELI_07005).
3. Phosphoribosyl-AMP => 5-(5-Phospho-D-ribosylaminoformimino)-1-(5-phosphoribosyl)-imidazole-4-carboxamide. Phosphoribosyl-AMP + H2O <=> 5-(5-Phospho-D-ribosylaminoformimino)-1-(5-phosphoribosyl)-imidazole-4-carboxamide (R04037, EC 3.5.4.19). Catalysed by phosphoribosyl-AMP cyclohydrolase: CFELI_09035.
4. 5-(5-Phospho-D-ribosylaminoformimino)-1-(5-phosphoribosyl)-imidazole-4-carboxamide <=> N-(5'-Phospho-D-1'-ribulosylformimino)-5-amino-1-(5''-phospho-D-ribosyl)-4-imidazolecarboxamide (R04640, EC 5.3.1.16). Catalysed by phosphoribosyl isomerase A: hisA (CFELI_09050).
5. N-(5'-Phospho-D-1'-ribulosylformimino)-5-amino-1-(5''-phospho-D-ribosyl)-4-imidazolecarboxamide => D-erythro-1-(Imidazol-4-yl)glycerol 3-phosphate. N-(5'-Phospho-D-1'-ribulosylformimino)-5-amino-1-(5''-phospho-D-ribosyl)-4-imidazolecarboxamide + L-Glutamine <=> D-erythro-1-(Imidazol-4-yl)glycerol 3-phosphate + 1-(5'-Phosphoribosyl)-5-amino-4-imidazolecarboxamide + L-Glutamate (R04558, EC 4.3.2.10). Catalysed by imidazole glycerol-phosphate synthase subunit HisF: hisF (CFELI_09040); imidazole glycerol-phosphate synthase subunit HisH: hisH (CFELI_09055).
6. D-erythro-1-(Imidazol-4-yl)glycerol 3-phosphate => 3-(Imidazol-4-yl)-2-oxopropyl phosphate. D-erythro-1-(Imidazol-4-yl)glycerol 3-phosphate <=> 3-(Imidazol-4-yl)-2-oxopropyl phosphate + H2O (R03457, EC 4.2.1.19). Catalysed by imidazoleglycerol-phosphate dehydratase: hisB (CFELI_09075).
7. 3-(Imidazol-4-yl)-2-oxopropyl phosphate => L-Histidinol phosphate. L-Histidinol phosphate + 2-Oxoglutarate <=> 3-(Imidazol-4-yl)-2-oxopropyl phosphate + L-Glutamate (R03243, EC 2.6.1.9). Catalysed by histidinol-phosphate aminotransferase: pat (CFELI_00765), hisC (CFELI_09080), cobD (CFELI_10040).
8. L-Histidinol phosphate => L-Histidinol. L-Histidinol phosphate + H2O <=> L-Histidinol + Orthophosphate (R03013, EC 3.1.3.15). Catalysed by histidinol-phosphatase: hisN (CFELI_03450).
9. L-Histidinol => L-Histidinal. L-Histidinol + NAD+ <=> L-Histidinal + NADH + H+ (R03012, EC 1.1.1.23). Catalysed by histidinol dehydrogenase: hisD (CFELI_09085).
10. L-Histidinal => L-Histidine. L-Histidinal + H2O + NAD+ <=> L-Histidine + NADH + H+ (R01163, EC 1.1.1.23). Catalysed by histidinol dehydrogenase: hisD.

Reaction sequence 4:
1. Phosphoenolpyruvate + D-Erythrose 4-phosphate => 2-Dehydro-3-deoxy-D-arabino-heptonate 7-phosphate. Phosphoenolpyruvate + D-Erythrose 4-phosphate + H2O <=> 2-Dehydro-3-deoxy-D-arabino-heptonate 7-phosphate + Orthophosphate (R01826, EC 2.5.1.54). Catalysed by 3-deoxy-7-phosphoheptulonate synthase: aroG (CFELI_09440).
2. 2-Dehydro-3-deoxy-D-arabino-heptonate 7-phosphate => 3-Dehydroquinate. 2-Dehydro-3-deoxy-D-arabino-heptonate 7-phosphate <=> 3-Dehydroquinate + Orthophosphate (R03083, EC 4.2.3.4). Catalysed by 3-dehydroquinate synthase: aroB (CFELI_07510).
3. 3-Dehydroquinate => 3-Dehydroshikimate. 3-Dehydroquinate <=> 3-Dehydroshikimate + H2O (R03084, EC 4.2.1.10). Catalysed by 3-dehydroquinate dehydratase II: aroQ (CFELI_07505).
4. 3-Dehydroshikimate => Shikimate. Shikimate + NADP+ <=> 3-Dehydroshikimate + NADPH + H+ (R02413, EC 1.1.1.25). Catalysed by shikimate dehydrogenase: CFELI_04935.
5. Shikimate => Shikimate 3-phosphate. ATP + Shikimate <=> ADP + Shikimate 3-phosphate (R02412, EC 2.7.1.71). Catalysed by shikimate kinase: aroK (CFELI_07515).
6. Shikimate 3-phosphate => 5-O-(1-Carboxyvinyl)-3-phosphoshikimate. Phosphoenolpyruvate + Shikimate 3-phosphate <=> Orthophosphate + 5-O-(1-Carboxyvinyl)-3-phosphoshikimate (R03460, EC 2.5.1.19). Catalysed by 3-phosphoshikimate 1-carboxyvinyltransferase: aroA (CFELI_03250).
7. 5-O-(1-Carboxyvinyl)-3-phosphoshikimate => Chorismate. 5-O-(1-Carboxyvinyl)-3-phosphoshikimate <=> Chorismate + Orthophosphate (R01714, EC 4.2.3.5). Catalysed by chorismate synthase: aroC (CFELI_07520).

Reaction sequence 5:
1. Chorismate => Anthranilate. Chorismate + Ammonia <=> Anthranilate + Pyruvate + H2O (R00985, EC 4.1.3.27). Catalysed by anthranilate synthase component I: trpE (CFELI_14250); anthranilate synthase component II: trpG (CFELI_14255). Alternatively: Chorismate + L-Glutamine <=> Anthranilate + Pyruvate + L-Glutamate (R00986, EC 4.1.3.27). Catalysed by anthranilate synthase component I: trpE; anthranilate synthase component II: trpG.
2. Anthranilate => N-(5-Phospho-D-ribosyl)anthranilate. N-(5-Phospho-D-ribosyl)anthranilate + Diphosphate <=> Anthranilate + 5-Phospho-alpha-D-ribose 1-diphosphate (R01073, EC 2.4.2.18). Catalysed by anthranilate phosphoribosyltransferase: trpGD (CFELI_14260).
3. N-(5-Phospho-D-ribosyl)anthranilate <=> 1-(2-Carboxyphenylamino)-1-deoxy-D-ribulose 5-phosphate (R03509, EC 5.3.1.24). Catalysed by indole-3-glycerol phosphate synthase / phosphoribosylanthranilate isomerase: trpC2 (CFELI_14265); phosphoribosyl isomerase A: hisA.
4. 1-(2-Carboxyphenylamino)-1-deoxy-D-ribulose 5-phosphate => Indoleglycerol phosphate. 1-(2-Carboxyphenylamino)-1-deoxy-D-ribulose 5-phosphate <=> Indoleglycerol phosphate + CO2 + H2O (R03508, EC 4.1.1.48). Catalysed by indole-3-glycerol phosphate synthase: trpC1 (CFELI_09025); indole-3-glycerol phosphate synthase / phosphoribosylanthranilate isomerase: trpC2.
5. Indoleglycerol phosphate => L-Tryptophan. L-Serine + Indoleglycerol phosphate <=> L-Tryptophan + D-Glyceraldehyde 3-phosphate + H2O (R02722, EC 4.2.1.20). Catalysed by tryptophan synthase alpha chain: trpA (CFELI_14275); tryptophan synthase beta chain: trpB1 (CFELI_14245), trpB2 (CFELI_14270).

Reaction sequence 6:
1. Glycerone phosphate <=> D-Glyceraldehyde 3-phosphate. D-Glyceraldehyde 3-phosphate <=> Glycerone phosphate (R01015, EC 5.3.1.1). Catalysed by triosephosphate isomerase (TIM): tpiA (CFELI_07335).
2. D-Glyceraldehyde 3-phosphate <=> 3-Phospho-D-glyceroyl phosphate. D-Glyceraldehyde 3-phosphate + Orthophosphate + NAD+ <=> 3-Phospho-D-glyceroyl phosphate + NADH + H+ (R01061, EC 1.2.1.12). Catalysed by glyceraldehyde 3-phosphate dehydrogenase (phosphorylating): gap1 (CFELI_04155), gap2 (CFELI_07345).
3. 3-Phospho-D-glyceroyl phosphate <=> 3-Phospho-D-glycerate. ATP + 3-Phospho-D-glycerate <=> ADP + 3-Phospho-D-glyceroyl phosphate (R01512, EC 2.7.2.3). Catalysed by phosphoglycerate kinase: pgk (CFELI_07340).
4. 3-Phospho-D-glycerate <=> 2-Phospho-D-glycerate. 2-Phospho-D-glycerate <=> 3-Phospho-D-glycerate (R01518, EC 5.4.2.11). Catalysed by 2,3-bisphosphoglycerate-dependent phosphoglycerate mutase: gpmA (CFELI_01275).
5. 2-Phospho-D-glycerate <=> Phosphoenolpyruvate. 2-Phospho-D-glycerate <=> Phosphoenolpyruvate + H2O (R00658, EC 4.2.1.11). Catalysed by enolase 1/2/3: eno (CFELI_04335).
6. Phosphoenolpyruvate => Pyruvate. ATP + Pyruvate <=> ADP + Phosphoenolpyruvate (R00200, EC 2.7.1.40). Catalysed by pyruvate kinase: pyk (CFELI_09015).

Reaction sequence 7:
1. L-Glutamate => N-Acetyl-L-glutamate. Acetyl-CoA + L-Glutamate <=> CoA + N-Acetyl-L-glutamate (R00259, EC 2.3.1.1). Catalysed by glutamate N-acetyltransferase / amino-acid N-acetyltransferase: argJ (CFELI_06300); N-acetylglutamate synthase: CFELI_12395.
2. N-Acetyl-L-glutamate => N-Acetyl-L-glutamate 5-phosphate. ATP + N-Acetyl-L-glutamate <=> ADP + N-Acetyl-L-glutamate 5-phosphate (R02649, EC 2.7.2.8). Catalysed by acetylglutamate kinase: argB (CFELI_06305).
3. N-Acetyl-L-glutamate 5-phosphate => N-Acetyl-L-glutamate 5-semialdehyde. N-Acetyl-L-glutamate 5-semialdehyde + Orthophosphate + NADP+ <=> N-Acetyl-L-glutamate 5-phosphate + NADPH + H+ (R03443, EC 1.2.1.38). Catalysed by N-acetyl-gamma-glutamyl-phosphate reductase: argC (CFELI_06295).
4. N-Acetyl-L-glutamate 5-semialdehyde => N-Acetylornithine. N-Acetylornithine + 2-Oxoglutarate <=> N-Acetyl-L-glutamate 5-semialdehyde + L-Glutamate (R02283, EC 2.6.1.11). Catalysed by acetylornithine/N-succinyldiaminopimelate aminotransferase: argD (CFELI_06310).
5. N-Acetylornithine => L-Ornithine. N-Acetylornithine + L-Glutamate <=> L-Ornithine + N-Acetyl-L-glutamate (R02282, EC 2.3.1.35). Catalysed by glutamate N-acetyltransferase / amino-acid N-acetyltransferase: argJ.

Reaction sequence 8:
1. D-Fructose 6-phosphate + D-Glyceraldehyde 3-phosphate <=> D-Erythrose 4-phosphate + D-Xylulose 5-phosphate (R01067, EC 2.2.1.1). Catalysed by transketolase: tkt (CFELI_07285).
2. D-Erythrose 4-phosphate + D-Fructose 6-phosphate <=> Sedoheptulose 7-phosphate + D-Glyceraldehyde 3-phosphate. Sedoheptulose 7-phosphate + D-Glyceraldehyde 3-phosphate <=> D-Erythrose 4-phosphate + D-Fructose 6-phosphate (R08575, EC 2.2.1.2). Catalysed by transaldolase: tal (CFELI_07295).
3. Sedoheptulose 7-phosphate + D-Glyceraldehyde 3-phosphate <=> D-Ribose 5-phosphate + D-Xylulose 5-phosphate (R01641, EC 2.2.1.1). Catalysed by transketolase: tkt.
4. D-Xylulose 5-phosphate <=> D-Ribulose 5-phosphate. D-Ribulose 5-phosphate <=> D-Xylulose 5-phosphate (R01529, EC 5.1.3.1). Catalysed by ribulose-phosphate 3-epimerase: rpe (CFELI_07385).
5. D-Ribulose 5-phosphate <=> D-Ribose 5-phosphate. D-Ribose 5-phosphate <=> D-Ribulose 5-phosphate (R01056, EC 5.3.1.6). Catalysed by ribose 5-phosphate isomerase B: rpiB (CFELI_11030).

Reaction sequence 9:
1. 3-Phospho-D-glycerate <=> 3-Phosphonooxypyruvate. 3-Phospho-D-glycerate + NAD+ <=> 3-Phosphonooxypyruvate + NADH + H+ (R01513, EC 1.1.1.95). Catalysed by D-3-phosphoglycerate dehydrogenase / 2-oxoglutarate reductase: serA (CFELI_05630).
2. 3-Phosphonooxypyruvate <=> O-Phospho-L-serine. O-Phospho-L-serine + 2-Oxoglutarate <=> 3-Phosphonooxypyruvate + L-Glutamate (R04173, EC 2.6.1.52). Catalysed by phosphoserine aminotransferase: serC (CFELI_03665).
3. O-Phospho-L-serine => L-Serine. O-Phospho-L-serine + H2O <=> L-Serine + Orthophosphate (R00582, EC 3.1.3.3). Catalysed by phosphoserine phosphatase: serB2 (CFELI_11350).

Reaction sequence 10:
1. Oxaloacetate + Acetyl-CoA => Citrate. Citrate + CoA <=> Acetyl-CoA + H2O + Oxaloacetate (R00351, EC 2.3.3.1, 2.3.3.5). Catalysed by citrate synthase: gltA2 (CFELI_03670); 2-methylcitrate synthase: prpC2 (CFELI_04320).
2. Citrate => Isocitrate. Citrate <=> cis-Aconitate + H2O (R01325, EC 4.2.1.3). Catalysed by aconitate hydratase: acn (CFELI_07165). Then: Isocitrate <=> cis-Aconitate + H2O (R01900, EC 4.2.1.3). Catalysed by aconitate hydratase: acn. Alternatively: Citrate <=> Isocitrate (R01324, EC 4.2.1.3). Catalysed by aconitate hydratase: acn.
3. Isocitrate => 2-Oxoglutarate. Isocitrate + NADP+ <=> Oxalosuccinate + NADPH + H+ (R01899, EC 1.1.1.42). Catalysed by isocitrate dehydrogenase: icd (CFELI_02700). Then: Oxalosuccinate <=> 2-Oxoglutarate + CO2 (R00268, EC 1.1.1.42). Catalysed by isocitrate dehydrogenase: icd. Alternatively: Isocitrate + NADP+ <=> 2-Oxoglutarate + CO2 + NADPH + H+ (R00267, EC 1.1.1.42). Catalysed by isocitrate dehydrogenase: icd.

Reaction sequence 11:
1. L-Glutamate => L-Glutamyl 5-phosphate. ATP + L-Glutamate <=> ADP + L-Glutamyl 5-phosphate (R00239, EC 2.7.2.11). Catalysed by glutamate 5-kinase: proB (CFELI_10855).
2. L-Glutamyl 5-phosphate => L-Glutamate 5-semialdehyde. L-Glutamate 5-semialdehyde + Orthophosphate + NADP+ <=> L-Glutamyl 5-phosphate + NADPH + H+ (R03313, EC 1.2.1.41). Catalysed by glutamate-5-semialdehyde dehydrogenase: proA (CFELI_10845).
3. L-Glutamate 5-semialdehyde => (S)-1-Pyrroline-5-carboxylate. L-Glutamate 5-semialdehyde <=> (S)-1-Pyrroline-5-carboxylate + H2O (R03314). Non-enzymatic.
4. (S)-1-Pyrroline-5-carboxylate => L-Proline. L-Proline + NADP+ <=> (S)-1-Pyrroline-5-carboxylate + NADPH + H+ (R01251, EC 1.5.1.2). Catalysed by pyrroline-5-carboxylate reductase: proC (CFELI_01305).

Reaction sequence 12:
1. Carbamoyl phosphate + L-Ornithine => L-Citrulline. Carbamoyl phosphate + L-Ornithine <=> Orthophosphate + L-Citrulline (R01398, EC 2.1.3.3). Catalysed by ornithine carbamoyltransferase: argF (CFELI_06315).
2. L-Citrulline + L-Aspartate => N-(L-Arginino)succinate. ATP + L-Citrulline + L-Aspartate <=> AMP + Diphosphate + N-(L-Arginino)succinate (R01954, EC 6.3.4.5). Catalysed by argininosuccinate synthase: argG (CFELI_06325).
3. N-(L-Arginino)succinate => L-Arginine + Fumarate. N-(L-Arginino)succinate <=> Fumarate + L-Arginine (R01086, EC 4.3.2.1). Catalysed by argininosuccinate lyase: argH (CFELI_06330).

Reaction sequence 13:
1. L-Serine => O-Acetyl-L-serine. L-Serine + Acetyl-CoA <=> O-Acetyl-L-serine + CoA (R00586, EC 2.3.1.30). Catalysed by serine O-acetyltransferase: cysE (CFELI_11505).
2. O-Acetyl-L-serine + Hydrogen sulfide => L-Cysteine. O-Acetyl-L-serine + Hydrogen sulfide <=> L-Cysteine + Acetate (R00897, EC 2.5.1.47). Catalysed by cysteine synthase: cysK (CFELI_11500).

Reaction sequence 14 (genes listed for only part of it):
1. L-Aspartate => 4-Phospho-L-aspartate. Reaction R00480 (lysC), as in step 1 of reaction sequence 2.
2. 4-Phospho-L-aspartate => L-Aspartate 4-semialdehyde. Reaction R02291 (asd), as in step 2 of reaction sequence 2.
3. L-Aspartate 4-semialdehyde => (2S,4S)-4-Hydroxy-2,3,4,5-tetrahydrodipicolinate. L-Aspartate 4-semialdehyde + Pyruvate <=> (2S,4S)-4-Hydroxy-2,3,4,5-tetrahydrodipicolinate + H2O (R10147, EC 4.3.3.7). Catalysed by 4-hydroxy-tetrahydrodipicolinate synthase: yagE (CFELI_04060), dapA (CFELI_08270).
4. (2S,4S)-4-Hydroxy-2,3,4,5-tetrahydrodipicolinate => 2,3,4,5-Tetrahydrodipicolinate. 2,3,4,5-Tetrahydrodipicolinate + NAD+ + H2O <=> (2S,4S)-4-Hydroxy-2,3,4,5-tetrahydrodipicolinate + NADH + H+ (R04198, EC 1.17.1.8). Catalysed by 4-hydroxy-tetrahydrodipicolinate reductase: dapB (CFELI_08280). Alternatively: 2,3,4,5-Tetrahydrodipicolinate + NADP+ + H2O <=> (2S,4S)-4-Hydroxy-2,3,4,5-tetrahydrodipicolinate + NADPH + H+ (R04199, EC 1.17.1.8). Catalysed by 4-hydroxy-tetrahydrodipicolinate reductase: dapB.
5. 2,3,4,5-Tetrahydrodipicolinate => N-Succinyl-2-L-amino-6-oxoheptanedioate. Succinyl-CoA + 2,3,4,5-Tetrahydrodipicolinate + H2O <=> CoA + N-Succinyl-2-L-amino-6-oxoheptanedioate (R04365, EC 2.3.1.117). Catalysed by 2,3,4,5-tetrahydropyridine-2,6-dicarboxylate N-succinyltransferase: dapD1 (CFELI_04775), dapD2 (CFELI_04785).
6. N-Succinyl-2-L-amino-6-oxoheptanedioate => N-Succinyl-LL-2,6-diaminoheptanedioate. N-Succinyl-LL-2,6-diaminoheptanedioate + 2-Oxoglutarate <=> N-Succinyl-2-L-amino-6-oxoheptanedioate + L-Glutamate (R04475, EC 2.6.1.17). Catalysed by acetylornithine/N-succinyldiaminopimelate aminotransferase: argD.
7. N-Succinyl-LL-2,6-diaminoheptanedioate => LL-2,6-Diaminoheptanedioate. N-Succinyl-LL-2,6-diaminoheptanedioate + H2O <=> Succinate + LL-2,6-Diaminoheptanedioate (R02734, EC 3.5.1.18). Catalysed by succinyl-diaminopimelate desuccinylase: dapE2 (CFELI_04790).
8. LL-2,6-Diaminoheptanedioate => meso-2,6-Diaminoheptanedioate. Reaction R02735. No gene is listed for this step.
9. meso-2,6-Diaminoheptanedioate => L-Lysine. meso-2,6-Diaminoheptanedioate <=> L-Lysine + CO2 (R00451, EC 4.1.1.20). Catalysed by diaminopimelate decarboxylase: lysA (CFELI_05180).

Reaction sequence 15:
1. Chorismate <=> Prephenate (R01715, EC 5.4.99.5). Catalysed by chorismate mutase: CFELI_03820.
2. Prephenate => Phenylpyruvate. Prephenate <=> Phenylpyruvate + H2O + CO2 (R01373, EC 4.2.1.51). Catalysed by prephenate dehydratase: pheA (CFELI_13340).
3. Phenylpyruvate => L-Phenylalanine. L-Phenylalanine + 2-Oxoglutarate <=> Phenylpyruvate + L-Glutamate (R00694, EC 2.6.1.9). Catalysed by histidinol-phosphate aminotransferase: pat, hisC, cobD.

Reaction sequence 16:
1. Chorismate => Prephenate. Reaction R01715 (CFELI_03820), as in step 1 of reaction sequence 15.
2. Prephenate => 3-(4-Hydroxyphenyl)pyruvate. Prephenate + NAD+ <=> 3-(4-Hydroxyphenyl)pyruvate + CO2 + NADH + H+ (R01728, EC 1.3.1.12). Catalysed by prephenate dehydrogenase: CFELI_00795.
3. 3-(4-Hydroxyphenyl)pyruvate => L-Tyrosine. L-Tyrosine + 2-Oxoglutarate <=> 3-(4-Hydroxyphenyl)pyruvate + L-Glutamate (R00734, EC 2.6.1.9). Catalysed by histidinol-phosphate aminotransferase: pat, hisC, cobD.

Reaction sequence 17 (genes listed for only part of it):
1. Pyruvate => (R)-2-Methylmalate. Reaction R07399. No gene is listed for this step.
2. (R)-2-Methylmalate => 2-Methylmaleate. (R)-2-Methylmalate <=> 2-Methylmaleate + H2O (R03896, EC 4.2.1.35). Catalysed by 3-isopropylmalate/(R)-2-methylmalate dehydratase large subunit: leuC (CFELI_05915); 3-isopropylmalate/(R)-2-methylmalate dehydratase small subunit: leuD (CFELI_05920).
3. 2-Methylmaleate => D-erythro-3-Methylmalate. 2-Methylmaleate + H2O <=> D-erythro-3-Methylmalate (R03898, EC 4.2.1.35). Catalysed by 3-isopropylmalate/(R)-2-methylmalate dehydratase large subunit: leuC; 3-isopropylmalate/(R)-2-methylmalate dehydratase small subunit: leuD.
4. D-erythro-3-Methylmalate => 2-Oxobutanoate. 2-Oxobutanoate + CO2 + NADH + H+ <=> D-erythro-3-Methylmalate + NAD+ (R00994, EC 1.1.1.85). Catalysed by 3-isopropylmalate dehydrogenase: leuB (CFELI_05645).

Reaction sequence 18 (genes listed for only part of it):
1. D-Ribulose 5-phosphate + Formaldehyde <=> D-arabino-Hex-3-ulose 6-phosphate. Reaction R05338. No gene is listed for this step.
2. D-arabino-Hex-3-ulose 6-phosphate <=> D-Fructose 6-phosphate. Reaction R05339. No gene is listed for this step.
3. D-Fructose 6-phosphate <=> D-Fructose 1,6-bisphosphate. ATP + D-Fructose 6-phosphate <=> ADP + D-Fructose 1,6-bisphosphate (R00756, EC 2.7.1.11). Catalysed by ATP-dependent phosphofructokinase / diphosphate-dependent phosphofructokinase: pfkA (CFELI_05485).
4. D-Fructose 1,6-bisphosphate <=> D-Glyceraldehyde 3-phosphate. D-Fructose 1,6-bisphosphate <=> Glycerone phosphate + D-Glyceraldehyde 3-phosphate (R01068, EC 4.1.2.13). Catalysed by fructose-bisphosphate aldolase, class II: fba (CFELI_12540).

Further reactions:
* L-Threonine => 2-Oxobutanoate. L-Threonine <=> 2-Oxobutanoate + Ammonia (R00996, EC 4.3.1.19). Catalysed by threonine dehydratase: tdcB (CFELI_05435), ilvA (CFELI_09155).
* L-Methionine => S-Adenosyl-L-methionine. Orthophosphate + Diphosphate + S-Adenosyl-L-methionine <=> ATP + L-Methionine + H2O (R00177, EC 2.5.1.6). Catalysed by S-adenosylmethionine synthetase: metK (CFELI_07410).
* O-Phospho-L-homoserine => L-Threonine. O-Phospho-L-homoserine + H2O <=> L-Threonine + Orthophosphate (R01466, EC 4.2.3.1). Catalysed by threonine synthase: thrC (CFELI_09725).
* L-Arogenate => L-Phenylalanine. L-Arogenate <=> L-Phenylalanine + H2O + CO2 (R00691, EC 4.2.1.51). Catalysed by prephenate dehydratase: pheA.
* D-Ribose 5-phosphate => 5-Phospho-alpha-D-ribose 1-diphosphate. ATP + D-Ribose 5-phosphate <=> AMP + 5-Phospho-alpha-D-ribose 1-diphosphate (R01049, EC 2.7.6.1). Catalysed by ribose-phosphate pyrophosphokinase: prs (CFELI_04255).
* Pyruvate => Oxaloacetate. ATP + Pyruvate + HCO3- <=> ADP + Orthophosphate + Oxaloacetate (R00344, EC 6.4.1.1). Catalysed by pyruvate carboxylase: cfiB (CFELI_04295).
* 3-Methyl-2-oxobutanoic acid => alpha-Isopropylmalate. alpha-Isopropylmalate + CoA <=> Acetyl-CoA + 3-Methyl-2-oxobutanoic acid + H2O (R01213, EC 2.3.3.13). Catalysed by 2-isopropylmalate synthase: leuA (CFELI_00960).
* alpha-Isopropylmalate => (2R,3S)-3-Isopropylmalate. (2R,3S)-3-Isopropylmalate <=> alpha-Isopropylmalate (R10170, EC 4.2.1.33). Catalysed by 3-isopropylmalate/(R)-2-methylmalate dehydratase large subunit: leuC; 3-isopropylmalate/(R)-2-methylmalate dehydratase small subunit: leuD.
* (2R,3S)-3-Isopropylmalate => 4-Methyl-2-oxopentanoate. (2R,3S)-3-Isopropylmalate + NAD+ <=> 4-Methyl-2-oxopentanoate + CO2 + NADH + H+ (R10052, EC 1.1.1.85). Catalysed by 3-isopropylmalate dehydrogenase: leuB.
* L-Aspartate => L-Asparagine. ATP + L-Aspartate + L-Glutamine + H2O <=> AMP + Diphosphate + L-Asparagine + L-Glutamate (R00578, EC 6.3.5.4). Catalysed by asparagine synthase (glutamine-hydrolysing): asnB (CFELI_09530).
* L-Glutamate => L-Glutamine. ATP + L-Glutamate + Ammonia <=> ADP + Orthophosphate + L-Glutamine (R00253, EC 6.3.1.2). Catalysed by glutamine synthetase: glnA1 (CFELI_09675), glnA2 (CFELI_09790).
* Glycine <=> L-Serine. 5,10-Methylenetetrahydrofolate + Glycine + H2O <=> Tetrahydrofolate + L-Serine (R00945, EC 2.1.2.1). Catalysed by glycine hydroxymethyltransferase: glyA1 (CFELI_04485).
* L-Serine => Pyruvate. L-Serine <=> Pyruvate + Ammonia (R00220, EC 4.3.1.17, 4.3.1.19). Catalysed by L-serine dehydratase: sdaA (CFELI_07595); threonine dehydratase: tdcB, ilvA.
* 2-Oxoglutarate <=> L-Glutamate. L-Alanine + 2-Oxoglutarate <=> Pyruvate + L-Glutamate (R00258, EC 2.6.1.2). Catalysed by alanine-synthesizing transaminase: alaA (CFELI_12840).
* (S)-1-Pyrroline-5-carboxylate => L-Proline. L-Proline + NAD+ <=> (S)-1-Pyrroline-5-carboxylate + NADH + H+ (R01248, EC 1.5.1.2). Catalysed by pyrroline-5-carboxylate reductase: proC.
* O-Phospho-L-serine => L-Cysteine. O-Phospho-L-serine + Hydrogen sulfide <=> L-Cysteine + Orthophosphate (R07274, EC 2.5.1.47). Catalysed by cysteine synthase: cysK.
* L-Histidinol => L-Histidine. L-Histidinol + 2 NAD+ + H2O <=> L-Histidine + 2 NADH + 2 H+ (R01158, EC 1.1.1.23). Catalysed by histidinol dehydrogenase: hisD.
* L-Leucine <=> 4-Methyl-2-oxopentanoate. L-Leucine + 2-Oxoglutarate <=> 4-Methyl-2-oxopentanoate + L-Glutamate (R01090, EC 2.6.1.42). Catalysed by branched-chain amino acid aminotransferase: ilvE.

The pathway described above: Biosynthesis of amino acids - Corynebacterium felinum
KEGG pathway cfeu01230
Class: Pathway map

This map presents a modular architecture of the biosynthesis pathways of twenty amino acids, which may be viewed as consisting of the core part and its extensions. The core part is the KEGG module for conversion of three-carbon compounds from glyceraldehyde-3P to pyruvate, together with the pathways around serine and glycine. This KEGG module is the most conserved one in the KEGG MODULE database and is found in almost all the completely sequenced genomes. The extensions are the pathways containing the reaction modules RM001, RM033, RM032, and RM002 for biosynthesis of branched-chain amino acids (left) and basic amino acids (bottom), and the pathways for biosynthesis of histidine and aromatic amino acids (top right). It is interesting to note that the so-called essential amino acids that cannot be synthesized in human and other organisms generally appear in these extensions. Furthermore, the bottom extension of basic amino acids appears to be most divergent containing multiple pathways for lysine biosynthesis and multiple gene sets for arginine biosynthesis.

Modules complete in this genome:
* Valine/isoleucine biosynthesis, pyruvate => valine / 2-oxobutanoate => isoleucine (M00019)
* Serine biosynthesis, glycerate-3P => serine (M00020)
* Cysteine biosynthesis, serine => cysteine (M00021)
* Shikimate pathway, phosphoenolpyruvate + erythrose-4P => chorismate (M00022)
* Tryptophan biosynthesis, chorismate => tryptophan (M00023)
* Histidine biosynthesis, PRPP => histidine (M00026)
* Ornithine biosynthesis, glutamate => ornithine (M00028)
* Citrate cycle, first carbon oxidation, oxaloacetate => 2-oxoglutarate (M00010)
* Glycolysis, core module involving three-carbon compounds (M00002)
* PRPP biosynthesis, ribose-5P => PRPP (M00005)
* Pentose phosphate pathway, non-oxidative phase, fructose-6P => ribose-5P (M00007)
* Proline biosynthesis, glutamate => proline (M00015)
* Methionine biosynthesis, aspartate => homoserine => methionine (M00017)
* Threonine biosynthesis, aspartate => homoserine => threonine (M00018)
* Isoleucine biosynthesis, threonine => 2-oxobutanoate => isoleucine (M00570)
* Leucine biosynthesis, 2-oxoisovalerate => 2-oxoisocaproate (M00432)
* Arginine biosynthesis, ornithine => arginine (M00844)
